# Cardiolipin Biosynthesis CL(11:0/a-21:0/24:0/24:0) (PW262794)

Organism: Mus musculus
Category: Metabolic
Propagated by homology from PW188294

## Description
Cardiolipin (CL) is an important component of the inner mitochondrial membrane where it constitutes about 20% of the total lipid composition. It is essential for the optimal function of numerous enzymes that are involved in mitochondrial energy metabolism (Wikipedia). Cardiolipin biosynthesis occurs mainly in the mitochondria, but there also exists an alternative synthesis route for CDP-diacylglycerol that takes place in the endoplasmic reticulum. This second route may supplement this pathway. All membrane-localized enzymes are coloured dark green in the image. First, dihydroxyacetone phosphate (or glycerone phosphate) from glycolysis is used by the cytosolic enzyme glycerol-3-phosphate dehydrogenase [NAD(+)] to synthesize sn-glycerol 3-phosphate. Second, the mitochondrial outer membrane enzyme glycerol-3-phosphate acyltransferase esterifies an acyl-group to the sn-1 position of sn-glycerol 3-phosphate to form 1-acyl-sn-glycerol 3-phosphate (lysophosphatidic acid or LPA). Third, the enzyme 1-acyl-sn-glycerol-3-phosphate acyltransferase converts LPA into phosphatidic acid (PA or 1,2-diacyl-sn-glycerol 3-phosphate) by esterifying an acyl-group to the sn-2 position of the glycerol backbone. PA is then transferred to the inner mitochondrial membrane to continue cardiolipin synthesis. Fourth, magnesium-dependent phosphatidate cytidylyltransferase catalyzes the conversion of PA into CDP-diacylglycerol. Fifth, CDP-diacylglycerol--glycerol-3-phosphate 3-phosphatidyltransferase synthesizes phosphatidylglycerophosphate (PGP). Sixth, phosphatidylglycerophosphatase and protein-tyrosine phosphatase dephosphorylates PGP to form phosphatidylglycerol (PG). Last, cardiolipin synthase catalyzes the synthesis of cardiolipin by transferring a phosphatidyl group from a second CDP-diacylglycerol to PG. It requires a divalent metal cation cofactor.

## Reactions among these elements
1. Dihydroxyacetone phosphate + NADH => Glycerol 3-phosphate + NAD; catalysed by Glycerol-3-phosphate dehydrogenase [NAD(+)], cytoplasmic (Gpd1)

## Proteins
Glycerol-3-phosphate dehydrogenase [NAD(+)], cytoplasmic (Gpd1, P13707); Glycerol-3-phosphate dehydrogenase [NAD(+)], cytoplasmic (Gpd1, Q5DTS5); 1-Acyl-sn-glycerol-3-phosphate acyltransferase epsilon (Agpat5, Q9D1E8); 1-acyl-sn-glycerol-3-phosphate acyltransferase epsilon (Agpat5, Q8CGN6); Phosphatidate cytidylyltransferase 2 (Cds2, Q99L43); Phosphatidate cytidylyltransferase 2 (Cds2, Q6NSU1); CDP-diacylglycerol--glycerol-3-phosphate 3-phosphatidyltransferase, mitochondrial (Pgs1, Q8BHF7); CDP-diacylglycerol--glycerol-3-phosphate 3-phosphatidyltransferase, mitochondrial (Pgs1, Q8R4R7); Phosphatidylglycerophosphatase and protein-tyrosine phosphatase 1 (Ptpmt1, Q66GT5); Phosphatidylglycerophosphatase and protein-tyrosine phosphatase 1 (Ptpmt1, Q9D622); Glycerol-3-phosphate acyltransferase; Cardiolipin synthase

## Genes in the diagram
Gpam, Crls1

## Metabolites
Anteisoheneicosanoyl-CoA; CDP-DG(24:0/24:0); Coenzyme A; Cytidine monophosphate; Cytidine triphosphate; Dihydroxyacetone phosphate; Glycerol 3-phosphate; Hydrogen Ion; NAD; NADH; PG(16:0/16:0); Phosphate; Pyrophosphate; Undecanoyl-CoA; Water